Pathway: Styrene degradation - Maribacter sp. MJ134
KEGG pathway mare00643
Organism: Maribacter sp. MJ134 (Prokaryotes > Bacteria > Bacteroidota > Maribacter)
The steps and any description are KEGG's general ones. This genome's genes are matched to them by orthology.
Only part of this genome's gene assignments is listed here.
Class: Metabolism > Xenobiotics biodegradation and metabolism

Reactions
  Homogentisate => 4-Maleylacetoacetate. Homogentisate + Oxygen <=> 4-Maleylacetoacetate (R02519, EC 1.13.11.5). Catalysed by homogentisate 1,2-dioxygenase: EJ994_16765.
  4-Fumarylacetoacetate => Fumarate + Acetoacetate. Acetoacetate + Fumarate <=> 4-Fumarylacetoacetate + H2O (R01364, EC 3.7.1.2). Catalysed by fumarylacetoacetase: fahA (EJ994_16770).
  Acrylamide => Acrylic acid. Acrylic acid + Ammonia <=> Acrylamide + H2O (R05551, EC 3.5.1.4). Catalysed by amidase: EJ994_01905.
  2-Phenylacetamide => Phenylacetic acid. 2-Phenylacetamide + H2O <=> Phenylacetic acid + Ammonia (R02540, EC 3.5.1.4). Catalysed by amidase: EJ994_01905.
  Phenylacetonitrile => Phenylacetic acid. Phenylacetonitrile + 2 H2O <=> Phenylacetic acid + Ammonia (R07855, EC 3.5.5.1). Catalysed by nitrilase: EJ994_15955.
